Pantothenate and CoA biosynthesis in Natranaerobius thermophilus JW/NM-WN-LF
Subsystem of KBase model GCF_000020005.1, a genome-scale metabolic model of Natranaerobius thermophilus JW/NM-WN-LF. It holds 12 reactions and 6 genes.
The model file names no subsystems; reactions are grouped by the subsystem or pathway that their identifiers have in BiGG, VMH, KEGG or MetaCyc, so a group may be only a fragment of its pathway.

reaction | equation | compartment | EC | gene rule | PMID
CoA:apo-[acyl-carrier-protein] pantetheinephosphotransferase | CoA + apo-ACP <-> Adenosine 3-5-bisphosphate + ACP | cytosol | 2.7.8.-, 2.7.8.7 | NTHER_RS01655 | -
ATP:pantothenate 4'-phosphotransferase | ATP + PAN <-> ADP + H+ + 4-phosphopantothenate | cytosol | 2.7.1.33 | NTHER_RS00485 | -
(R)-4'-Phosphopantothenate:L-cysteine ligase | CTP + L-Cysteine + 4-phosphopantothenate -> PPi + CMP + 2 H+ + (R)-4'-Phosphopantothenoyl-L-cysteine | cytosol | 6.3.2.5 | NTHER_RS06740 | -
N-[(R)-4'-Phosphopantothenoyl]-L-cysteine carboxy-lyase | H+ + (R)-4'-Phosphopantothenoyl-L-cysteine -> CO2 + Phosphopantetheine | cytosol | 4.1.1.36 | NTHER_RS06740 | -
ATP:pantetheine-4'-phosphate adenylyltransferase | ATP + Phosphopantetheine <-> PPi + Dephospho-CoA | cytosol | 2.7.7.3 | NTHER_RS06830 | -
ATP:dephospho-CoA 3'-phosphotransferase | ATP + Dephospho-CoA -> ADP + CoA + H+ | cytosol | 2.7.1.24 | NTHER_RS09565 | -
(R)-4'-Phosphopantothenate:L-cysteine ligase | ATP + L-Cysteine + 4-phosphopantothenate -> PPi + AMP + 2 H+ + (R)-4'-Phosphopantothenoyl-L-cysteine | cytosol | 6.3.2.5, 6.3.2.51 | NTHER_RS06740 | -
pyruvate:pyruvate acetaldehydetransferase (decarboxylating) | 2 Pyruvate + H+ -> CO2 + ALCTT | cytosol | 2.2.1.6 | - | -
2,3-Dihydroxy-3-methylbutanoate:NADP+ oxidoreductase (isomerizing) | NADPH + H+ + ALCTT -> NADP + 2,3-Dihydroxy-isovalerate | cytosol | 1.1.1.86 | - | -
2,3-Dihydroxy-3-methylbutanoate hydro-lyase | 2,3-Dihydroxy-isovalerate -> H2O + 3-Methyl-2-oxobutanoate | cytosol | 4.2.1.9 | NTHER_RS09350 | -
5,10-Methylenetetrahydrofolate:3-methyl-2-oxobutanoate hydroxymethyltransferase | H2O + 3-Methyl-2-oxobutanoate + 5-10-Methylenetetrahydrofolate -> Tetrahydrofolate + 2-Dehydropantoate | cytosol | 2.1.2.11 | - | -
(R)-Pantoate:NADP+ 2-oxidoreductase | NADPH + H+ + 2-Dehydropantoate -> NADP + Pantoate | cytosol | 1.1.1.169 | - | -

Genes: NTHER_RS06740, NTHER_RS09350, NTHER_RS09565, NTHER_RS06830, NTHER_RS01655, NTHER_RS00485